Genome-scale model of Yarrowia lipolytica W29 (yhong075-sketch/iyali26_gem): Reactions with no subsystem (part 10 of 12)
Organism: Yarrowia lipolytica
1245 reactions and 61 genes.

reaction | equation | compartment | EC | gene rule | PMID
UL_R1778_SN1__lauroyl__SN2__lauroyl: diglyceride transport, cytoplasm-lipid particle (strict sn state) | diacylglycerol (lauroyl, lauroyl) [cytoplasm] <-> diacylglycerol (lauroyl, lauroyl) [lipid particle] | several | - | - | -
UL_R1771_SN1__lauroyl__SN2__lauroyl__SN3__lauroyl: diacylglycerol acyltransferase (strict sn state) | lauroyl-CoA + diacylglycerol (lauroyl, lauroyl) <-> triacylglycerol (lauroyl, lauroyl, lauroyl) + CoA | lipid particle | - | COBRAProtein927 [YALI1E38810g] | -
UL_R1771_SN1__lauroyl__SN2__lauroyl__SN3__myristoyl: diacylglycerol acyltransferase (strict sn state) | myristoyl-CoA + diacylglycerol (lauroyl, lauroyl) <-> triacylglycerol (lauroyl, lauroyl, myristoyl) + CoA | lipid particle | - | COBRAProtein927 [YALI1E38810g] | -
UL_R1771_SN1__lauroyl__SN2__lauroyl__SN3__palmitoyl: diacylglycerol acyltransferase (strict sn state) | palmitoyl-CoA + diacylglycerol (lauroyl, lauroyl) <-> triacylglycerol (lauroyl, lauroyl, palmitoyl) + CoA | lipid particle | - | COBRAProtein927 [YALI1E38810g] | -
UL_R1771_SN1__lauroyl__SN2__lauroyl__SN3__palmitoleoyl: diacylglycerol acyltransferase (strict sn state) | palmitoleoyl-CoA + diacylglycerol (lauroyl, lauroyl) <-> triacylglycerol (lauroyl, lauroyl, palmitoleoyl) + CoA | lipid particle | - | COBRAProtein927 [YALI1E38810g] | -
UL_R1771_SN1__lauroyl__SN2__lauroyl__SN3__stearoyl: diacylglycerol acyltransferase (strict sn state) | stearoyl-CoA + diacylglycerol (lauroyl, lauroyl) <-> triacylglycerol (lauroyl, lauroyl, stearoyl) + CoA | lipid particle | - | COBRAProtein927 [YALI1E38810g] | -
UL_R1771_SN1__lauroyl__SN2__lauroyl__SN3__oleoyl: diacylglycerol acyltransferase (strict sn state) | oleoyl-CoA + diacylglycerol (lauroyl, lauroyl) <-> triacylglycerol (lauroyl, lauroyl, oleoyl) + CoA | lipid particle | - | COBRAProtein927 [YALI1E38810g] | -
UL_R1778_SN1__lauroyl__SN2__myristoyl: diglyceride transport, cytoplasm-lipid particle (strict sn state) | diacylglycerol (lauroyl, myristoyl) [cytoplasm] <-> diacylglycerol (lauroyl, myristoyl) [lipid particle] | several | - | - | -
UL_R1771_SN1__lauroyl__SN2__myristoyl__SN3__lauroyl: diacylglycerol acyltransferase (strict sn state) | lauroyl-CoA + diacylglycerol (lauroyl, myristoyl) <-> triacylglycerol (lauroyl, myristoyl, lauroyl) + CoA | lipid particle | - | COBRAProtein927 [YALI1E38810g] | -
UL_R1771_SN1__lauroyl__SN2__myristoyl__SN3__myristoyl: diacylglycerol acyltransferase (strict sn state) | myristoyl-CoA + diacylglycerol (lauroyl, myristoyl) <-> triacylglycerol (lauroyl, myristoyl, myristoyl) + CoA | lipid particle | - | COBRAProtein927 [YALI1E38810g] | -
UL_R1771_SN1__lauroyl__SN2__myristoyl__SN3__palmitoyl: diacylglycerol acyltransferase (strict sn state) | palmitoyl-CoA + diacylglycerol (lauroyl, myristoyl) <-> triacylglycerol (lauroyl, myristoyl, palmitoyl) + CoA | lipid particle | - | COBRAProtein927 [YALI1E38810g] | -
UL_R1771_SN1__lauroyl__SN2__myristoyl__SN3__palmitoleoyl: diacylglycerol acyltransferase (strict sn state) | palmitoleoyl-CoA + diacylglycerol (lauroyl, myristoyl) <-> triacylglycerol (lauroyl, myristoyl, palmitoleoyl) + CoA | lipid particle | - | COBRAProtein927 [YALI1E38810g] | -
UL_R1771_SN1__lauroyl__SN2__myristoyl__SN3__stearoyl: diacylglycerol acyltransferase (strict sn state) | stearoyl-CoA + diacylglycerol (lauroyl, myristoyl) <-> triacylglycerol (lauroyl, myristoyl, stearoyl) + CoA | lipid particle | - | COBRAProtein927 [YALI1E38810g] | -
UL_R1771_SN1__lauroyl__SN2__myristoyl__SN3__oleoyl: diacylglycerol acyltransferase (strict sn state) | oleoyl-CoA + diacylglycerol (lauroyl, myristoyl) <-> triacylglycerol (lauroyl, myristoyl, oleoyl) + CoA | lipid particle | - | COBRAProtein927 [YALI1E38810g] | -
UL_R1778_SN1__lauroyl__SN2__palmitoyl: diglyceride transport, cytoplasm-lipid particle (strict sn state) | diacylglycerol (lauroyl, palmitoyl) [cytoplasm] <-> diacylglycerol (lauroyl, palmitoyl) [lipid particle] | several | - | - | -
UL_R1771_SN1__lauroyl__SN2__palmitoyl__SN3__lauroyl: diacylglycerol acyltransferase (strict sn state) | lauroyl-CoA + diacylglycerol (lauroyl, palmitoyl) <-> triacylglycerol (lauroyl, palmitoyl, lauroyl) + CoA | lipid particle | - | COBRAProtein927 [YALI1E38810g] | -
UL_R1771_SN1__lauroyl__SN2__palmitoyl__SN3__myristoyl: diacylglycerol acyltransferase (strict sn state) | myristoyl-CoA + diacylglycerol (lauroyl, palmitoyl) <-> triacylglycerol (lauroyl, palmitoyl, myristoyl) + CoA | lipid particle | - | COBRAProtein927 [YALI1E38810g] | -
UL_R1771_SN1__lauroyl__SN2__palmitoyl__SN3__palmitoyl: diacylglycerol acyltransferase (strict sn state) | palmitoyl-CoA + diacylglycerol (lauroyl, palmitoyl) <-> triacylglycerol (lauroyl, palmitoyl, palmitoyl) + CoA | lipid particle | - | COBRAProtein927 [YALI1E38810g] | -
UL_R1771_SN1__lauroyl__SN2__palmitoyl__SN3__palmitoleoyl: diacylglycerol acyltransferase (strict sn state) | palmitoleoyl-CoA + diacylglycerol (lauroyl, palmitoyl) <-> triacylglycerol (lauroyl, palmitoyl, palmitoleoyl) + CoA | lipid particle | - | COBRAProtein927 [YALI1E38810g] | -
UL_R1771_SN1__lauroyl__SN2__palmitoyl__SN3__stearoyl: diacylglycerol acyltransferase (strict sn state) | stearoyl-CoA + diacylglycerol (lauroyl, palmitoyl) <-> triacylglycerol (lauroyl, palmitoyl, stearoyl) + CoA | lipid particle | - | COBRAProtein927 [YALI1E38810g] | -
UL_R1771_SN1__lauroyl__SN2__palmitoyl__SN3__oleoyl: diacylglycerol acyltransferase (strict sn state) | oleoyl-CoA + diacylglycerol (lauroyl, palmitoyl) <-> triacylglycerol (lauroyl, palmitoyl, oleoyl) + CoA | lipid particle | - | COBRAProtein927 [YALI1E38810g] | -
UL_R1778_SN1__lauroyl__SN2__palmitoleoyl: diglyceride transport, cytoplasm-lipid particle (strict sn state) | diacylglycerol (lauroyl, palmitoleoyl) [cytoplasm] <-> diacylglycerol (lauroyl, palmitoleoyl) [lipid particle] | several | - | - | -
UL_R1771_SN1__lauroyl__SN2__palmitoleoyl__SN3__lauroyl: diacylglycerol acyltransferase (strict sn state) | lauroyl-CoA + diacylglycerol (lauroyl, palmitoleoyl) <-> triacylglycerol (lauroyl, palmitoleoyl, lauroyl) + CoA | lipid particle | - | COBRAProtein927 [YALI1E38810g] | -
UL_R1771_SN1__lauroyl__SN2__palmitoleoyl__SN3__myristoyl: diacylglycerol acyltransferase (strict sn state) | myristoyl-CoA + diacylglycerol (lauroyl, palmitoleoyl) <-> triacylglycerol (lauroyl, palmitoleoyl, myristoyl) + CoA | lipid particle | - | COBRAProtein927 [YALI1E38810g] | -
UL_R1771_SN1__lauroyl__SN2__palmitoleoyl__SN3__palmitoyl: diacylglycerol acyltransferase (strict sn state) | palmitoyl-CoA + diacylglycerol (lauroyl, palmitoleoyl) <-> triacylglycerol (lauroyl, palmitoleoyl, palmitoyl) + CoA | lipid particle | - | COBRAProtein927 [YALI1E38810g] | -
UL_R1771_SN1__lauroyl__SN2__palmitoleoyl__SN3__palmitoleoyl: diacylglycerol acyltransferase (strict sn state) | palmitoleoyl-CoA + diacylglycerol (lauroyl, palmitoleoyl) <-> triacylglycerol (lauroyl, palmitoleoyl, palmitoleoyl) + CoA | lipid particle | - | COBRAProtein927 [YALI1E38810g] | -
UL_R1771_SN1__lauroyl__SN2__palmitoleoyl__SN3__stearoyl: diacylglycerol acyltransferase (strict sn state) | stearoyl-CoA + diacylglycerol (lauroyl, palmitoleoyl) <-> triacylglycerol (lauroyl, palmitoleoyl, stearoyl) + CoA | lipid particle | - | COBRAProtein927 [YALI1E38810g] | -
UL_R1771_SN1__lauroyl__SN2__palmitoleoyl__SN3__oleoyl: diacylglycerol acyltransferase (strict sn state) | oleoyl-CoA + diacylglycerol (lauroyl, palmitoleoyl) <-> triacylglycerol (lauroyl, palmitoleoyl, oleoyl) + CoA | lipid particle | - | COBRAProtein927 [YALI1E38810g] | -
UL_R1778_SN1__lauroyl__SN2__stearoyl: diglyceride transport, cytoplasm-lipid particle (strict sn state) | diacylglycerol (lauroyl, stearoyl) [cytoplasm] <-> diacylglycerol (lauroyl, stearoyl) [lipid particle] | several | - | - | -
UL_R1771_SN1__lauroyl__SN2__stearoyl__SN3__lauroyl: diacylglycerol acyltransferase (strict sn state) | lauroyl-CoA + diacylglycerol (lauroyl, stearoyl) <-> triacylglycerol (lauroyl, stearoyl, lauroyl) + CoA | lipid particle | - | COBRAProtein927 [YALI1E38810g] | -
UL_R1771_SN1__lauroyl__SN2__stearoyl__SN3__myristoyl: diacylglycerol acyltransferase (strict sn state) | myristoyl-CoA + diacylglycerol (lauroyl, stearoyl) <-> triacylglycerol (lauroyl, stearoyl, myristoyl) + CoA | lipid particle | - | COBRAProtein927 [YALI1E38810g] | -
UL_R1771_SN1__lauroyl__SN2__stearoyl__SN3__palmitoyl: diacylglycerol acyltransferase (strict sn state) | palmitoyl-CoA + diacylglycerol (lauroyl, stearoyl) <-> triacylglycerol (lauroyl, stearoyl, palmitoyl) + CoA | lipid particle | - | COBRAProtein927 [YALI1E38810g] | -
UL_R1771_SN1__lauroyl__SN2__stearoyl__SN3__palmitoleoyl: diacylglycerol acyltransferase (strict sn state) | palmitoleoyl-CoA + diacylglycerol (lauroyl, stearoyl) <-> triacylglycerol (lauroyl, stearoyl, palmitoleoyl) + CoA | lipid particle | - | COBRAProtein927 [YALI1E38810g] | -
UL_R1771_SN1__lauroyl__SN2__stearoyl__SN3__stearoyl: diacylglycerol acyltransferase (strict sn state) | stearoyl-CoA + diacylglycerol (lauroyl, stearoyl) <-> triacylglycerol (lauroyl, stearoyl, stearoyl) + CoA | lipid particle | - | COBRAProtein927 [YALI1E38810g] | -
UL_R1771_SN1__lauroyl__SN2__stearoyl__SN3__oleoyl: diacylglycerol acyltransferase (strict sn state) | oleoyl-CoA + diacylglycerol (lauroyl, stearoyl) <-> triacylglycerol (lauroyl, stearoyl, oleoyl) + CoA | lipid particle | - | COBRAProtein927 [YALI1E38810g] | -
UL_R1778_SN1__lauroyl__SN2__oleoyl: diglyceride transport, cytoplasm-lipid particle (strict sn state) | diacylglycerol (lauroyl, oleoyl) [cytoplasm] <-> diacylglycerol (lauroyl, oleoyl) [lipid particle] | several | - | - | -
UL_R1771_SN1__lauroyl__SN2__oleoyl__SN3__lauroyl: diacylglycerol acyltransferase (strict sn state) | lauroyl-CoA + diacylglycerol (lauroyl, oleoyl) <-> triacylglycerol (lauroyl, oleoyl, lauroyl) + CoA | lipid particle | - | COBRAProtein927 [YALI1E38810g] | -
UL_R1771_SN1__lauroyl__SN2__oleoyl__SN3__myristoyl: diacylglycerol acyltransferase (strict sn state) | myristoyl-CoA + diacylglycerol (lauroyl, oleoyl) <-> triacylglycerol (lauroyl, oleoyl, myristoyl) + CoA | lipid particle | - | COBRAProtein927 [YALI1E38810g] | -
UL_R1771_SN1__lauroyl__SN2__oleoyl__SN3__palmitoyl: diacylglycerol acyltransferase (strict sn state) | palmitoyl-CoA + diacylglycerol (lauroyl, oleoyl) <-> triacylglycerol (lauroyl, oleoyl, palmitoyl) + CoA | lipid particle | - | COBRAProtein927 [YALI1E38810g] | -
UL_R1771_SN1__lauroyl__SN2__oleoyl__SN3__palmitoleoyl: diacylglycerol acyltransferase (strict sn state) | palmitoleoyl-CoA + diacylglycerol (lauroyl, oleoyl) <-> triacylglycerol (lauroyl, oleoyl, palmitoleoyl) + CoA | lipid particle | - | COBRAProtein927 [YALI1E38810g] | -
UL_R1771_SN1__lauroyl__SN2__oleoyl__SN3__stearoyl: diacylglycerol acyltransferase (strict sn state) | stearoyl-CoA + diacylglycerol (lauroyl, oleoyl) <-> triacylglycerol (lauroyl, oleoyl, stearoyl) + CoA | lipid particle | - | COBRAProtein927 [YALI1E38810g] | -
UL_R1771_SN1__lauroyl__SN2__oleoyl__SN3__oleoyl: diacylglycerol acyltransferase (strict sn state) | oleoyl-CoA + diacylglycerol (lauroyl, oleoyl) <-> triacylglycerol (lauroyl, oleoyl, oleoyl) + CoA | lipid particle | - | COBRAProtein927 [YALI1E38810g] | -
UL_R1778_SN1__lauroyl__SN2__linoleoyl: diglyceride transport, cytoplasm-lipid particle (strict sn state) | diacylglycerol (lauroyl, linoleoyl) [cytoplasm] <-> diacylglycerol (lauroyl, linoleoyl) [lipid particle] | several | - | - | -
UL_R1771_SN1__lauroyl__SN2__linoleoyl__SN3__lauroyl: diacylglycerol acyltransferase (strict sn state) | lauroyl-CoA + diacylglycerol (lauroyl, linoleoyl) <-> triacylglycerol (lauroyl, linoleoyl, lauroyl) + CoA | lipid particle | - | COBRAProtein927 [YALI1E38810g] | -
UL_R1771_SN1__lauroyl__SN2__linoleoyl__SN3__myristoyl: diacylglycerol acyltransferase (strict sn state) | myristoyl-CoA + diacylglycerol (lauroyl, linoleoyl) <-> triacylglycerol (lauroyl, linoleoyl, myristoyl) + CoA | lipid particle | - | COBRAProtein927 [YALI1E38810g] | -
UL_R1771_SN1__lauroyl__SN2__linoleoyl__SN3__palmitoyl: diacylglycerol acyltransferase (strict sn state) | palmitoyl-CoA + diacylglycerol (lauroyl, linoleoyl) <-> triacylglycerol (lauroyl, linoleoyl, palmitoyl) + CoA | lipid particle | - | COBRAProtein927 [YALI1E38810g] | -
UL_R1771_SN1__lauroyl__SN2__linoleoyl__SN3__palmitoleoyl: diacylglycerol acyltransferase (strict sn state) | palmitoleoyl-CoA + diacylglycerol (lauroyl, linoleoyl) <-> triacylglycerol (lauroyl, linoleoyl, palmitoleoyl) + CoA | lipid particle | - | COBRAProtein927 [YALI1E38810g] | -
UL_R1771_SN1__lauroyl__SN2__linoleoyl__SN3__stearoyl: diacylglycerol acyltransferase (strict sn state) | stearoyl-CoA + diacylglycerol (lauroyl, linoleoyl) <-> triacylglycerol (lauroyl, linoleoyl, stearoyl) + CoA | lipid particle | - | COBRAProtein927 [YALI1E38810g] | -
UL_R1771_SN1__lauroyl__SN2__linoleoyl__SN3__oleoyl: diacylglycerol acyltransferase (strict sn state) | oleoyl-CoA + diacylglycerol (lauroyl, linoleoyl) <-> triacylglycerol (lauroyl, linoleoyl, oleoyl) + CoA | lipid particle | - | COBRAProtein927 [YALI1E38810g] | -
UL_R1778_SN1__myristoyl__SN2__lauroyl: diglyceride transport, cytoplasm-lipid particle (strict sn state) | diacylglycerol (myristoyl, lauroyl) [cytoplasm] <-> diacylglycerol (myristoyl, lauroyl) [lipid particle] | several | - | - | -
UL_R1771_SN1__myristoyl__SN2__lauroyl__SN3__lauroyl: diacylglycerol acyltransferase (strict sn state) | lauroyl-CoA + diacylglycerol (myristoyl, lauroyl) <-> triacylglycerol (myristoyl, lauroyl, lauroyl) + CoA | lipid particle | - | COBRAProtein927 [YALI1E38810g] | -
UL_R1771_SN1__myristoyl__SN2__lauroyl__SN3__myristoyl: diacylglycerol acyltransferase (strict sn state) | myristoyl-CoA + diacylglycerol (myristoyl, lauroyl) <-> triacylglycerol (myristoyl, lauroyl, myristoyl) + CoA | lipid particle | - | COBRAProtein927 [YALI1E38810g] | -
UL_R1771_SN1__myristoyl__SN2__lauroyl__SN3__palmitoyl: diacylglycerol acyltransferase (strict sn state) | palmitoyl-CoA + diacylglycerol (myristoyl, lauroyl) <-> triacylglycerol (myristoyl, lauroyl, palmitoyl) + CoA | lipid particle | - | COBRAProtein927 [YALI1E38810g] | -
UL_R1771_SN1__myristoyl__SN2__lauroyl__SN3__palmitoleoyl: diacylglycerol acyltransferase (strict sn state) | palmitoleoyl-CoA + diacylglycerol (myristoyl, lauroyl) <-> triacylglycerol (myristoyl, lauroyl, palmitoleoyl) + CoA | lipid particle | - | COBRAProtein927 [YALI1E38810g] | -
UL_R1771_SN1__myristoyl__SN2__lauroyl__SN3__stearoyl: diacylglycerol acyltransferase (strict sn state) | stearoyl-CoA + diacylglycerol (myristoyl, lauroyl) <-> triacylglycerol (myristoyl, lauroyl, stearoyl) + CoA | lipid particle | - | COBRAProtein927 [YALI1E38810g] | -
UL_R1771_SN1__myristoyl__SN2__lauroyl__SN3__oleoyl: diacylglycerol acyltransferase (strict sn state) | oleoyl-CoA + diacylglycerol (myristoyl, lauroyl) <-> triacylglycerol (myristoyl, lauroyl, oleoyl) + CoA | lipid particle | - | COBRAProtein927 [YALI1E38810g] | -
UL_R1778_SN1__myristoyl__SN2__myristoyl: diglyceride transport, cytoplasm-lipid particle (strict sn state) | diacylglycerol (myristoyl, myristoyl) [cytoplasm] <-> diacylglycerol (myristoyl, myristoyl) [lipid particle] | several | - | - | -
UL_R1771_SN1__myristoyl__SN2__myristoyl__SN3__lauroyl: diacylglycerol acyltransferase (strict sn state) | lauroyl-CoA + diacylglycerol (myristoyl, myristoyl) <-> triacylglycerol (myristoyl, myristoyl, lauroyl) + CoA | lipid particle | - | COBRAProtein927 [YALI1E38810g] | -
UL_R1771_SN1__myristoyl__SN2__myristoyl__SN3__myristoyl: diacylglycerol acyltransferase (strict sn state) | myristoyl-CoA + diacylglycerol (myristoyl, myristoyl) <-> triacylglycerol (myristoyl, myristoyl, myristoyl) + CoA | lipid particle | - | COBRAProtein927 [YALI1E38810g] | -
UL_R1771_SN1__myristoyl__SN2__myristoyl__SN3__palmitoyl: diacylglycerol acyltransferase (strict sn state) | palmitoyl-CoA + diacylglycerol (myristoyl, myristoyl) <-> triacylglycerol (myristoyl, myristoyl, palmitoyl) + CoA | lipid particle | - | COBRAProtein927 [YALI1E38810g] | -
UL_R1771_SN1__myristoyl__SN2__myristoyl__SN3__palmitoleoyl: diacylglycerol acyltransferase (strict sn state) | palmitoleoyl-CoA + diacylglycerol (myristoyl, myristoyl) <-> triacylglycerol (myristoyl, myristoyl, palmitoleoyl) + CoA | lipid particle | - | COBRAProtein927 [YALI1E38810g] | -
UL_R1771_SN1__myristoyl__SN2__myristoyl__SN3__stearoyl: diacylglycerol acyltransferase (strict sn state) | stearoyl-CoA + diacylglycerol (myristoyl, myristoyl) <-> triacylglycerol (myristoyl, myristoyl, stearoyl) + CoA | lipid particle | - | COBRAProtein927 [YALI1E38810g] | -
UL_R1771_SN1__myristoyl__SN2__myristoyl__SN3__oleoyl: diacylglycerol acyltransferase (strict sn state) | oleoyl-CoA + diacylglycerol (myristoyl, myristoyl) <-> triacylglycerol (myristoyl, myristoyl, oleoyl) + CoA | lipid particle | - | COBRAProtein927 [YALI1E38810g] | -
UL_R1778_SN1__myristoyl__SN2__palmitoyl: diglyceride transport, cytoplasm-lipid particle (strict sn state) | diacylglycerol (myristoyl, palmitoyl) [cytoplasm] <-> diacylglycerol (myristoyl, palmitoyl) [lipid particle] | several | - | - | -
UL_R1771_SN1__myristoyl__SN2__palmitoyl__SN3__lauroyl: diacylglycerol acyltransferase (strict sn state) | lauroyl-CoA + diacylglycerol (myristoyl, palmitoyl) <-> triacylglycerol (myristoyl, palmitoyl, lauroyl) + CoA | lipid particle | - | COBRAProtein927 [YALI1E38810g] | -
UL_R1771_SN1__myristoyl__SN2__palmitoyl__SN3__myristoyl: diacylglycerol acyltransferase (strict sn state) | myristoyl-CoA + diacylglycerol (myristoyl, palmitoyl) <-> triacylglycerol (myristoyl, palmitoyl, myristoyl) + CoA | lipid particle | - | COBRAProtein927 [YALI1E38810g] | -
UL_R1771_SN1__myristoyl__SN2__palmitoyl__SN3__palmitoyl: diacylglycerol acyltransferase (strict sn state) | palmitoyl-CoA + diacylglycerol (myristoyl, palmitoyl) <-> triacylglycerol (myristoyl, palmitoyl, palmitoyl) + CoA | lipid particle | - | COBRAProtein927 [YALI1E38810g] | -
UL_R1771_SN1__myristoyl__SN2__palmitoyl__SN3__palmitoleoyl: diacylglycerol acyltransferase (strict sn state) | palmitoleoyl-CoA + diacylglycerol (myristoyl, palmitoyl) <-> triacylglycerol (myristoyl, palmitoyl, palmitoleoyl) + CoA | lipid particle | - | COBRAProtein927 [YALI1E38810g] | -
UL_R1771_SN1__myristoyl__SN2__palmitoyl__SN3__stearoyl: diacylglycerol acyltransferase (strict sn state) | stearoyl-CoA + diacylglycerol (myristoyl, palmitoyl) <-> triacylglycerol (myristoyl, palmitoyl, stearoyl) + CoA | lipid particle | - | COBRAProtein927 [YALI1E38810g] | -
UL_R1771_SN1__myristoyl__SN2__palmitoyl__SN3__oleoyl: diacylglycerol acyltransferase (strict sn state) | oleoyl-CoA + diacylglycerol (myristoyl, palmitoyl) <-> triacylglycerol (myristoyl, palmitoyl, oleoyl) + CoA | lipid particle | - | COBRAProtein927 [YALI1E38810g] | -
UL_R1778_SN1__myristoyl__SN2__palmitoleoyl: diglyceride transport, cytoplasm-lipid particle (strict sn state) | diacylglycerol (myristoyl, palmitoleoyl) [cytoplasm] <-> diacylglycerol (myristoyl, palmitoleoyl) [lipid particle] | several | - | - | -
UL_R1771_SN1__myristoyl__SN2__palmitoleoyl__SN3__lauroyl: diacylglycerol acyltransferase (strict sn state) | lauroyl-CoA + diacylglycerol (myristoyl, palmitoleoyl) <-> triacylglycerol (myristoyl, palmitoleoyl, lauroyl) + CoA | lipid particle | - | COBRAProtein927 [YALI1E38810g] | -
UL_R1771_SN1__myristoyl__SN2__palmitoleoyl__SN3__myristoyl: diacylglycerol acyltransferase (strict sn state) | myristoyl-CoA + diacylglycerol (myristoyl, palmitoleoyl) <-> triacylglycerol (myristoyl, palmitoleoyl, myristoyl) + CoA | lipid particle | - | COBRAProtein927 [YALI1E38810g] | -
UL_R1771_SN1__myristoyl__SN2__palmitoleoyl__SN3__palmitoyl: diacylglycerol acyltransferase (strict sn state) | palmitoyl-CoA + diacylglycerol (myristoyl, palmitoleoyl) <-> triacylglycerol (myristoyl, palmitoleoyl, palmitoyl) + CoA | lipid particle | - | COBRAProtein927 [YALI1E38810g] | -
UL_R1771_SN1__myristoyl__SN2__palmitoleoyl__SN3__palmitoleoyl: diacylglycerol acyltransferase (strict sn state) | palmitoleoyl-CoA + diacylglycerol (myristoyl, palmitoleoyl) <-> triacylglycerol (myristoyl, palmitoleoyl, palmitoleoyl) + CoA | lipid particle | - | COBRAProtein927 [YALI1E38810g] | -
UL_R1771_SN1__myristoyl__SN2__palmitoleoyl__SN3__stearoyl: diacylglycerol acyltransferase (strict sn state) | stearoyl-CoA + diacylglycerol (myristoyl, palmitoleoyl) <-> triacylglycerol (myristoyl, palmitoleoyl, stearoyl) + CoA | lipid particle | - | COBRAProtein927 [YALI1E38810g] | -
UL_R1771_SN1__myristoyl__SN2__palmitoleoyl__SN3__oleoyl: diacylglycerol acyltransferase (strict sn state) | oleoyl-CoA + diacylglycerol (myristoyl, palmitoleoyl) <-> triacylglycerol (myristoyl, palmitoleoyl, oleoyl) + CoA | lipid particle | - | COBRAProtein927 [YALI1E38810g] | -
UL_R1778_SN1__myristoyl__SN2__stearoyl: diglyceride transport, cytoplasm-lipid particle (strict sn state) | diacylglycerol (myristoyl, stearoyl) [cytoplasm] <-> diacylglycerol (myristoyl, stearoyl) [lipid particle] | several | - | - | -
UL_R1771_SN1__myristoyl__SN2__stearoyl__SN3__lauroyl: diacylglycerol acyltransferase (strict sn state) | lauroyl-CoA + diacylglycerol (myristoyl, stearoyl) <-> triacylglycerol (myristoyl, stearoyl, lauroyl) + CoA | lipid particle | - | COBRAProtein927 [YALI1E38810g] | -
UL_R1771_SN1__myristoyl__SN2__stearoyl__SN3__myristoyl: diacylglycerol acyltransferase (strict sn state) | myristoyl-CoA + diacylglycerol (myristoyl, stearoyl) <-> triacylglycerol (myristoyl, stearoyl, myristoyl) + CoA | lipid particle | - | COBRAProtein927 [YALI1E38810g] | -
UL_R1771_SN1__myristoyl__SN2__stearoyl__SN3__palmitoyl: diacylglycerol acyltransferase (strict sn state) | palmitoyl-CoA + diacylglycerol (myristoyl, stearoyl) <-> triacylglycerol (myristoyl, stearoyl, palmitoyl) + CoA | lipid particle | - | COBRAProtein927 [YALI1E38810g] | -
UL_R1771_SN1__myristoyl__SN2__stearoyl__SN3__palmitoleoyl: diacylglycerol acyltransferase (strict sn state) | palmitoleoyl-CoA + diacylglycerol (myristoyl, stearoyl) <-> triacylglycerol (myristoyl, stearoyl, palmitoleoyl) + CoA | lipid particle | - | COBRAProtein927 [YALI1E38810g] | -
UL_R1771_SN1__myristoyl__SN2__stearoyl__SN3__stearoyl: diacylglycerol acyltransferase (strict sn state) | stearoyl-CoA + diacylglycerol (myristoyl, stearoyl) <-> triacylglycerol (myristoyl, stearoyl, stearoyl) + CoA | lipid particle | - | COBRAProtein927 [YALI1E38810g] | -
UL_R1771_SN1__myristoyl__SN2__stearoyl__SN3__oleoyl: diacylglycerol acyltransferase (strict sn state) | oleoyl-CoA + diacylglycerol (myristoyl, stearoyl) <-> triacylglycerol (myristoyl, stearoyl, oleoyl) + CoA | lipid particle | - | COBRAProtein927 [YALI1E38810g] | -
UL_R1778_SN1__myristoyl__SN2__oleoyl: diglyceride transport, cytoplasm-lipid particle (strict sn state) | diacylglycerol (myristoyl, oleoyl) [cytoplasm] <-> diacylglycerol (myristoyl, oleoyl) [lipid particle] | several | - | - | -
UL_R1771_SN1__myristoyl__SN2__oleoyl__SN3__lauroyl: diacylglycerol acyltransferase (strict sn state) | lauroyl-CoA + diacylglycerol (myristoyl, oleoyl) <-> triacylglycerol (myristoyl, oleoyl, lauroyl) + CoA | lipid particle | - | COBRAProtein927 [YALI1E38810g] | -
UL_R1771_SN1__myristoyl__SN2__oleoyl__SN3__myristoyl: diacylglycerol acyltransferase (strict sn state) | myristoyl-CoA + diacylglycerol (myristoyl, oleoyl) <-> triacylglycerol (myristoyl, oleoyl, myristoyl) + CoA | lipid particle | - | COBRAProtein927 [YALI1E38810g] | -
UL_R1771_SN1__myristoyl__SN2__oleoyl__SN3__palmitoyl: diacylglycerol acyltransferase (strict sn state) | palmitoyl-CoA + diacylglycerol (myristoyl, oleoyl) <-> triacylglycerol (myristoyl, oleoyl, palmitoyl) + CoA | lipid particle | - | COBRAProtein927 [YALI1E38810g] | -
UL_R1771_SN1__myristoyl__SN2__oleoyl__SN3__palmitoleoyl: diacylglycerol acyltransferase (strict sn state) | palmitoleoyl-CoA + diacylglycerol (myristoyl, oleoyl) <-> triacylglycerol (myristoyl, oleoyl, palmitoleoyl) + CoA | lipid particle | - | COBRAProtein927 [YALI1E38810g] | -
UL_R1771_SN1__myristoyl__SN2__oleoyl__SN3__stearoyl: diacylglycerol acyltransferase (strict sn state) | stearoyl-CoA + diacylglycerol (myristoyl, oleoyl) <-> triacylglycerol (myristoyl, oleoyl, stearoyl) + CoA | lipid particle | - | COBRAProtein927 [YALI1E38810g] | -
UL_R1771_SN1__myristoyl__SN2__oleoyl__SN3__oleoyl: diacylglycerol acyltransferase (strict sn state) | oleoyl-CoA + diacylglycerol (myristoyl, oleoyl) <-> triacylglycerol (myristoyl, oleoyl, oleoyl) + CoA | lipid particle | - | COBRAProtein927 [YALI1E38810g] | -
UL_R1778_SN1__myristoyl__SN2__linoleoyl: diglyceride transport, cytoplasm-lipid particle (strict sn state) | diacylglycerol (myristoyl, linoleoyl) [cytoplasm] <-> diacylglycerol (myristoyl, linoleoyl) [lipid particle] | several | - | - | -
UL_R1771_SN1__myristoyl__SN2__linoleoyl__SN3__lauroyl: diacylglycerol acyltransferase (strict sn state) | lauroyl-CoA + diacylglycerol (myristoyl, linoleoyl) <-> triacylglycerol (myristoyl, linoleoyl, lauroyl) + CoA | lipid particle | - | COBRAProtein927 [YALI1E38810g] | -
UL_R1771_SN1__myristoyl__SN2__linoleoyl__SN3__myristoyl: diacylglycerol acyltransferase (strict sn state) | myristoyl-CoA + diacylglycerol (myristoyl, linoleoyl) <-> triacylglycerol (myristoyl, linoleoyl, myristoyl) + CoA | lipid particle | - | COBRAProtein927 [YALI1E38810g] | -
UL_R1771_SN1__myristoyl__SN2__linoleoyl__SN3__palmitoyl: diacylglycerol acyltransferase (strict sn state) | palmitoyl-CoA + diacylglycerol (myristoyl, linoleoyl) <-> triacylglycerol (myristoyl, linoleoyl, palmitoyl) + CoA | lipid particle | - | COBRAProtein927 [YALI1E38810g] | -
UL_R1771_SN1__myristoyl__SN2__linoleoyl__SN3__palmitoleoyl: diacylglycerol acyltransferase (strict sn state) | palmitoleoyl-CoA + diacylglycerol (myristoyl, linoleoyl) <-> triacylglycerol (myristoyl, linoleoyl, palmitoleoyl) + CoA | lipid particle | - | COBRAProtein927 [YALI1E38810g] | -
UL_R1771_SN1__myristoyl__SN2__linoleoyl__SN3__stearoyl: diacylglycerol acyltransferase (strict sn state) | stearoyl-CoA + diacylglycerol (myristoyl, linoleoyl) <-> triacylglycerol (myristoyl, linoleoyl, stearoyl) + CoA | lipid particle | - | COBRAProtein927 [YALI1E38810g] | -
UL_R1771_SN1__myristoyl__SN2__linoleoyl__SN3__oleoyl: diacylglycerol acyltransferase (strict sn state) | oleoyl-CoA + diacylglycerol (myristoyl, linoleoyl) <-> triacylglycerol (myristoyl, linoleoyl, oleoyl) + CoA | lipid particle | - | COBRAProtein927 [YALI1E38810g] | -
UL_R1778_SN1__palmitoyl__SN2__lauroyl: diglyceride transport, cytoplasm-lipid particle (strict sn state) | diacylglycerol (palmitoyl, lauroyl) [cytoplasm] <-> diacylglycerol (palmitoyl, lauroyl) [lipid particle] | several | - | - | -
UL_R1771_SN1__palmitoyl__SN2__lauroyl__SN3__lauroyl: diacylglycerol acyltransferase (strict sn state) | lauroyl-CoA + diacylglycerol (palmitoyl, lauroyl) <-> triacylglycerol (palmitoyl, lauroyl, lauroyl) + CoA | lipid particle | - | COBRAProtein927 [YALI1E38810g] | -
UL_R1771_SN1__palmitoyl__SN2__lauroyl__SN3__myristoyl: diacylglycerol acyltransferase (strict sn state) | myristoyl-CoA + diacylglycerol (palmitoyl, lauroyl) <-> triacylglycerol (palmitoyl, lauroyl, myristoyl) + CoA | lipid particle | - | COBRAProtein927 [YALI1E38810g] | -
UL_R1771_SN1__palmitoyl__SN2__lauroyl__SN3__palmitoyl: diacylglycerol acyltransferase (strict sn state) | palmitoyl-CoA + diacylglycerol (palmitoyl, lauroyl) <-> triacylglycerol (palmitoyl, lauroyl, palmitoyl) + CoA | lipid particle | - | COBRAProtein927 [YALI1E38810g] | -
UL_R1771_SN1__palmitoyl__SN2__lauroyl__SN3__palmitoleoyl: diacylglycerol acyltransferase (strict sn state) | palmitoleoyl-CoA + diacylglycerol (palmitoyl, lauroyl) <-> triacylglycerol (palmitoyl, lauroyl, palmitoleoyl) + CoA | lipid particle | - | COBRAProtein927 [YALI1E38810g] | -
UL_R1771_SN1__palmitoyl__SN2__lauroyl__SN3__stearoyl: diacylglycerol acyltransferase (strict sn state) | stearoyl-CoA + diacylglycerol (palmitoyl, lauroyl) <-> triacylglycerol (palmitoyl, lauroyl, stearoyl) + CoA | lipid particle | - | COBRAProtein927 [YALI1E38810g] | -
UL_R1771_SN1__palmitoyl__SN2__lauroyl__SN3__oleoyl: diacylglycerol acyltransferase (strict sn state) | oleoyl-CoA + diacylglycerol (palmitoyl, lauroyl) <-> triacylglycerol (palmitoyl, lauroyl, oleoyl) + CoA | lipid particle | - | COBRAProtein927 [YALI1E38810g] | -
UL_R1778_SN1__palmitoyl__SN2__myristoyl: diglyceride transport, cytoplasm-lipid particle (strict sn state) | diacylglycerol (palmitoyl, myristoyl) [cytoplasm] <-> diacylglycerol (palmitoyl, myristoyl) [lipid particle] | several | - | - | -
UL_R1771_SN1__palmitoyl__SN2__myristoyl__SN3__lauroyl: diacylglycerol acyltransferase (strict sn state) | lauroyl-CoA + diacylglycerol (palmitoyl, myristoyl) <-> triacylglycerol (palmitoyl, myristoyl, lauroyl) + CoA | lipid particle | - | COBRAProtein927 [YALI1E38810g] | -
UL_R1771_SN1__palmitoyl__SN2__myristoyl__SN3__myristoyl: diacylglycerol acyltransferase (strict sn state) | myristoyl-CoA + diacylglycerol (palmitoyl, myristoyl) <-> triacylglycerol (palmitoyl, myristoyl, myristoyl) + CoA | lipid particle | - | COBRAProtein927 [YALI1E38810g] | -
UL_R1771_SN1__palmitoyl__SN2__myristoyl__SN3__palmitoyl: diacylglycerol acyltransferase (strict sn state) | palmitoyl-CoA + diacylglycerol (palmitoyl, myristoyl) <-> triacylglycerol (palmitoyl, myristoyl, palmitoyl) + CoA | lipid particle | - | COBRAProtein927 [YALI1E38810g] | -
UL_R1771_SN1__palmitoyl__SN2__myristoyl__SN3__palmitoleoyl: diacylglycerol acyltransferase (strict sn state) | palmitoleoyl-CoA + diacylglycerol (palmitoyl, myristoyl) <-> triacylglycerol (palmitoyl, myristoyl, palmitoleoyl) + CoA | lipid particle | - | COBRAProtein927 [YALI1E38810g] | -
UL_R1771_SN1__palmitoyl__SN2__myristoyl__SN3__stearoyl: diacylglycerol acyltransferase (strict sn state) | stearoyl-CoA + diacylglycerol (palmitoyl, myristoyl) <-> triacylglycerol (palmitoyl, myristoyl, stearoyl) + CoA | lipid particle | - | COBRAProtein927 [YALI1E38810g] | -
UL_R1771_SN1__palmitoyl__SN2__myristoyl__SN3__oleoyl: diacylglycerol acyltransferase (strict sn state) | oleoyl-CoA + diacylglycerol (palmitoyl, myristoyl) <-> triacylglycerol (palmitoyl, myristoyl, oleoyl) + CoA | lipid particle | - | COBRAProtein927 [YALI1E38810g] | -
UL_R1778_SN1__palmitoyl__SN2__palmitoyl: diglyceride transport, cytoplasm-lipid particle (strict sn state) | diacylglycerol (palmitoyl, palmitoyl) [cytoplasm] <-> diacylglycerol (palmitoyl, palmitoyl) [lipid particle] | several | - | - | -
UL_R1771_SN1__palmitoyl__SN2__palmitoyl__SN3__lauroyl: diacylglycerol acyltransferase (strict sn state) | lauroyl-CoA + diacylglycerol (palmitoyl, palmitoyl) <-> triacylglycerol (palmitoyl, palmitoyl, lauroyl) + CoA | lipid particle | - | COBRAProtein927 [YALI1E38810g] | -
UL_R1771_SN1__palmitoyl__SN2__palmitoyl__SN3__myristoyl: diacylglycerol acyltransferase (strict sn state) | myristoyl-CoA + diacylglycerol (palmitoyl, palmitoyl) <-> triacylglycerol (palmitoyl, palmitoyl, myristoyl) + CoA | lipid particle | - | COBRAProtein927 [YALI1E38810g] | -
UL_R1771_SN1__palmitoyl__SN2__palmitoyl__SN3__palmitoyl: diacylglycerol acyltransferase (strict sn state) | palmitoyl-CoA + diacylglycerol (palmitoyl, palmitoyl) <-> triacylglycerol (palmitoyl, palmitoyl, palmitoyl) + CoA | lipid particle | - | COBRAProtein927 [YALI1E38810g] | -
UL_R1771_SN1__palmitoyl__SN2__palmitoyl__SN3__palmitoleoyl: diacylglycerol acyltransferase (strict sn state) | palmitoleoyl-CoA + diacylglycerol (palmitoyl, palmitoyl) <-> triacylglycerol (palmitoyl, palmitoyl, palmitoleoyl) + CoA | lipid particle | - | COBRAProtein927 [YALI1E38810g] | -
UL_R1771_SN1__palmitoyl__SN2__palmitoyl__SN3__stearoyl: diacylglycerol acyltransferase (strict sn state) | stearoyl-CoA + diacylglycerol (palmitoyl, palmitoyl) <-> triacylglycerol (palmitoyl, palmitoyl, stearoyl) + CoA | lipid particle | - | COBRAProtein927 [YALI1E38810g] | -
UL_R1771_SN1__palmitoyl__SN2__palmitoyl__SN3__oleoyl: diacylglycerol acyltransferase (strict sn state) | oleoyl-CoA + diacylglycerol (palmitoyl, palmitoyl) <-> triacylglycerol (palmitoyl, palmitoyl, oleoyl) + CoA | lipid particle | - | COBRAProtein927 [YALI1E38810g] | -
UL_R1778_SN1__palmitoyl__SN2__palmitoleoyl: diglyceride transport, cytoplasm-lipid particle (strict sn state) | diacylglycerol (palmitoyl, palmitoleoyl) [cytoplasm] <-> diacylglycerol (palmitoyl, palmitoleoyl) [lipid particle] | several | - | - | -
UL_R1771_SN1__palmitoyl__SN2__palmitoleoyl__SN3__lauroyl: diacylglycerol acyltransferase (strict sn state) | lauroyl-CoA + diacylglycerol (palmitoyl, palmitoleoyl) <-> triacylglycerol (palmitoyl, palmitoleoyl, lauroyl) + CoA | lipid particle | - | COBRAProtein927 [YALI1E38810g] | -
UL_R1771_SN1__palmitoyl__SN2__palmitoleoyl__SN3__myristoyl: diacylglycerol acyltransferase (strict sn state) | myristoyl-CoA + diacylglycerol (palmitoyl, palmitoleoyl) <-> triacylglycerol (palmitoyl, palmitoleoyl, myristoyl) + CoA | lipid particle | - | COBRAProtein927 [YALI1E38810g] | -
UL_R1771_SN1__palmitoyl__SN2__palmitoleoyl__SN3__palmitoyl: diacylglycerol acyltransferase (strict sn state) | palmitoyl-CoA + diacylglycerol (palmitoyl, palmitoleoyl) <-> triacylglycerol (palmitoyl, palmitoleoyl, palmitoyl) + CoA | lipid particle | - | COBRAProtein927 [YALI1E38810g] | -
UL_R1771_SN1__palmitoyl__SN2__palmitoleoyl__SN3__palmitoleoyl: diacylglycerol acyltransferase (strict sn state) | palmitoleoyl-CoA + diacylglycerol (palmitoyl, palmitoleoyl) <-> triacylglycerol (palmitoyl, palmitoleoyl, palmitoleoyl) + CoA | lipid particle | - | COBRAProtein927 [YALI1E38810g] | -
UL_R1771_SN1__palmitoyl__SN2__palmitoleoyl__SN3__stearoyl: diacylglycerol acyltransferase (strict sn state) | stearoyl-CoA + diacylglycerol (palmitoyl, palmitoleoyl) <-> triacylglycerol (palmitoyl, palmitoleoyl, stearoyl) + CoA | lipid particle | - | COBRAProtein927 [YALI1E38810g] | -
UL_R1771_SN1__palmitoyl__SN2__palmitoleoyl__SN3__oleoyl: diacylglycerol acyltransferase (strict sn state) | oleoyl-CoA + diacylglycerol (palmitoyl, palmitoleoyl) <-> triacylglycerol (palmitoyl, palmitoleoyl, oleoyl) + CoA | lipid particle | - | COBRAProtein927 [YALI1E38810g] | -
UL_R1778_SN1__palmitoyl__SN2__stearoyl: diglyceride transport, cytoplasm-lipid particle (strict sn state) | diacylglycerol (palmitoyl, stearoyl) [cytoplasm] <-> diacylglycerol (palmitoyl, stearoyl) [lipid particle] | several | - | - | -
UL_R1771_SN1__palmitoyl__SN2__stearoyl__SN3__lauroyl: diacylglycerol acyltransferase (strict sn state) | lauroyl-CoA + diacylglycerol (palmitoyl, stearoyl) <-> triacylglycerol (palmitoyl, stearoyl, lauroyl) + CoA | lipid particle | - | COBRAProtein927 [YALI1E38810g] | -
UL_R1771_SN1__palmitoyl__SN2__stearoyl__SN3__myristoyl: diacylglycerol acyltransferase (strict sn state) | myristoyl-CoA + diacylglycerol (palmitoyl, stearoyl) <-> triacylglycerol (palmitoyl, stearoyl, myristoyl) + CoA | lipid particle | - | COBRAProtein927 [YALI1E38810g] | -